Starch and sucrose metabolism in Streptococcus pyogenes STAB901
Subsystem of 1440772.3 (emmamglass/PATHGENN), a genome-scale metabolic model of Streptococcus pyogenes STAB901. It holds 12 reactions and 13 genes.
The model file names no subsystems; reactions are grouped by the subsystem or pathway that their identifiers have in BiGG, VMH, KEGG or MetaCyc, so a group may be only a fragment of its pathway.
The model names genes by KEGG entries, such as tur:AT726_07565. These are probably homologs, not this organism's own genes.

1. Isomaltose 6-alpha-D-glucanohydrolase (rxn15233_c), EC 3.2.1.10
   Brachiose + H2O <-> beta-D-Glucose + ALPHA-D-GLUCOSE  (cytosol)
   Genes: tur:AT726_07565

2. Cellobiose Glucohydrolase (rxn33580_c), EC 3.2.1.21
   CELB + H2O <-> 2 beta-D-Glucose  (cytosol)
   Genes: noa:BKM31_32915

3. R06088 (rxn28256_c), EC 3.2.1.20, 3.2.1.26, 3.2.1.48
   H2O + Sucrose <-> ALPHA-D-GLUCOSE + FRUCTOSE  (cytosol)
   Genes: kpj:N559_3834 or spyo:STAB901_07470

4. Alpha,Alpha-Trehalose-6-Phosphate Phosphoglucohydrolase (rxn15073_c), EC 3.2.1.122
   Trehalose 6-phosphate + H2O <-> ALPHA-D-GLUCOSE + 6-O-phosphonato-alpha-D-glucopyranose  (cytosol)
   Genes: spyo:STAB901_08675

5. Hexokinase (rxn38344_c), EC 2.7.1.1, 2.7.1.4
   FRUCTOSE + ATP <-> ADP + H+ + 6-O-phosphonato-beta-D-fructofuranose  (cytosol)
   Genes: spyo:STAB901_07455

6. D-Glucoside glucohydrolase (rxn06403_c), EC 3.2.1.21
   D-Glucoside + H2O <-> D-Glucose + ROH  (cytosol)
   Genes: noa:BKM31_32915

7. beta-D-Glucose 1-phosphate 1,6-phosphomutase (rxn01967_c), EC 5.4.2.6
   beta-D-Glucose 1-phosphate <-> beta-D-Glucose 6-phosphate  (cytosol)
   Genes: spat:A0O21_02840

8. 1,4-alpha-D-Glucan:orthophosphate alpha-D-glucosyltransferase (rxn31426_c), EC 2.4.1.1
   Amylose + Glucose-1-phosphate <-> Starch + Phosphate  (cytosol)
   Genes: axl:AXY_17360 or spg:SpyM3_0981 or spi:MGAS10750_Spy1147

9. R06212 (rxn15604_c), EC 2.7.1.69
   Sucrose + Protein N-pros-phosphohistidine <-> 6-Phosphosucrose + Protein histidine  (cytosol)
   Genes: spyo:STAB901_07465

10. Beta-Fructofuranosidase (rxn30018_c), EC 3.2.1.26
   6-Phosphosucrose + H2O <-> D-glucose-6-phosphate + D-Fructose  (cytosol)
   Genes: kpj:N559_3834 or spyo:STAB901_07470

11. Protein-N(pai)-phosphohistidine:sugar N(pai)-phosphotransferase (rxn15449_c), EC 2.7.1.69
   Maltose + Protein N-pros-phosphohistidine <-> maltose-6-phosphate + Protein histidine  (cytosol)
   Genes: spyo:STAB901_08230

12. rxn11965 (rxn11965_c), EC 2.7.1.69
   TRHL + Protein N-pros-phosphohistidine <-> Trehalose 6-phosphate + Protein histidine  (cytosol)
   Genes: spyo:STAB901_08680